One subsystem of Serinicoccus-marinus (paromita98/RECONSTRUCTION-OF-GENOME-SCALE-METABOLIC-MODEL), a genome-scale metabolic model of Serinicoccus marinus: 3 reactions and 2 genes.

reaction | equation | compartment | EC | gene rule | PMID
GDPmannose:dolichyl-phosphate O-beta-D-mannosyltransferase | GDP-mannose + Dolichyl phosphate <=> GDP + Dolichyl phosphate D-mannose | cytosol | 2.4.1.83 | NZ_CP043808_1_1677361_1676615 | -
Dolichyl-phosphate-D-mannose:protein O-D-mannosyltransferase | Dolichyl phosphate D-mannose + Protein serine <=> Dolichyl phosphate + O-D-Mannosylprotein | cytosol | 2.4.1.109 | NZ_CP043808_1_517479_515986 | -
Dolichyl-phosphate-D-mannose:protein O-D-mannosyltransferase | Dolichyl phosphate + O-D-Mannosylprotein => H+ + Dolichyl phosphate D-mannose + Protein | cytosol | 2.4.1.109 | NZ_CP043808_1_517479_515986 | -

Genes: NZ_CP043808_1_1677361_1676615, NZ_CP043808_1_517479_515986

Subsystem: protein O-mannosylation I (yeast)